Shigella dysenteriae M131649 SEED model (ModelSEED/ProjectNotebooks): Reactions with no subsystem (part 6 of 6)
Organism: Shigella dysenteriae M131649
904 reactions and 632 genes.

783. deoxyinosine transport in via proton symport
   H+ [extracellular] + Deoxyinosine [extracellular] ⇌ H+ [cytosol] + Deoxyinosine [cytosol]
   Genes: peg.3143 or peg.3448 or peg.3967 or peg.4775

784. Cob(1)alamin transport via ABC system, EC 3.6.3.33
   H2O [cytosol] + ATP [cytosol] + Cbl [extracellular] → ADP [cytosol] + Phosphate [cytosol] + H+ [cytosol] + Cbl [cytosol]
   Genes: peg.299 and peg.3908 and peg.3910 and peg.411

785. cytochrome oxidase bo3 (ubiquinol-8: 2.5 protons)
   0.5 O2 [cytosol] + 2.5 H+ [cytosol] + Ubiquinol-8 [cytosol] → H2O [cytosol] + 2.5 H+ [extracellular] + Ubiquinone-8 [cytosol]
   Genes: (peg.1718 and peg.1719) or (peg.1718 and peg.969) or (peg.1719 and peg.968) or (peg.342 and peg.343) or peg.3749 or peg.4888 or (peg.968 and peg.969)

786. L-tryptophan transport in via proton symport, EC 2.A.3.1.-
   L-Tryptophan [extracellular] + H+ [extracellular] ⇌ L-Tryptophan [cytosol] + H+ [cytosol]
   Genes: peg.159 or peg.17 or peg.2442 or peg.4709

787. 12-methyl-3-hydroxy-tridecanoyl-ACP hydro-lyase, EC 4.2.1.0
   12-methyl-3-hydroxy-tridecanoyl-ACP ⇌ H2O + 12-methyl-trans-tridec-2-enoyl-ACP  (cytosol)
   Genes: peg.1644

788. 12-methyl-trans-tridec-2-enoyl-ACP:NAD+ oxidoreductase (A-specific), EC 1.3.1.0
   NADH + H+ + 12-methyl-trans-tridec-2-enoyl-ACP → NAD + 12-methyl-tridecanoyl-ACP  (cytosol)
   Genes: peg.2340

789. Thiosulfate-ABC transport, EC 3.6.3.25, 7.3.2.d
   H2O [cytosol] + ATP [cytosol] + H2S2O3 [extracellular] → ADP [cytosol] + Phosphate [cytosol] + H+ [cytosol] + H2S2O3 [cytosol]
   Genes: peg.4200 or peg.4203

790. Proton sodium antiport
   H+ [cytosol] + Na+ [extracellular] ⇌ H+ [extracellular] + Na+ [cytosol]
   Genes: peg.5409

791. Dipeptide transport via ABC system (gly-met), EC 3.6.3.23, 3.A.1.5.-
   H2O [cytosol] + ATP [cytosol] + Gly-Met [extracellular] → ADP [cytosol] + Phosphate [cytosol] + H+ [cytosol] + Gly-Met [cytosol]
   Genes: peg.2962 or peg.2963 or peg.2964 or peg.2965 or peg.2966 or peg.3254 or peg.3255 or peg.3329 or peg.4521 or peg.4522 or peg.5357 or peg.5358 or peg.554 or peg.555 or peg.556 or peg.557 or peg.558 or peg.719

792. Uracil ion-coupled transport, EC 2.A.40.-.-
   H+ [extracellular] + Uracil [extracellular] ⇌ H+ [cytosol] + Uracil [cytosol]
   Genes: peg.5104

793. Lactose transport via proton symport
   H+ [extracellular] + LACT [extracellular] ⇌ H+ [cytosol] + LACT [cytosol]
   Genes: peg.867 or peg.931

794. mRNA synthesis
   0.7706 ATP + 0.9496 GTP + 0.5853 CTP + 0.6331 UTP ⇌ 2.9386 PPi + mRNA  (cytosol)
   Genes: peg.177 and peg.2637 and peg.3302 and peg.3303 and peg.4266 and peg.4280 and peg.5110 and peg.5568 and peg.5730 and peg.7 and peg.792

795. (S)-Hydroxyhexanoyl-CoA:NAD+ oxidoreductase, EC 1.1.1.35
   NAD + (S)-Hydroxyhexanoyl-CoA ⇌ NADH + H+ + 3-Oxohexanoyl-CoA  (cytosol)
   Genes: peg.4086 or peg.448

796. DADNt2
   H+ [extracellular] + Deoxyadenosine [extracellular] ⇌ H+ [cytosol] + Deoxyadenosine [cytosol]
   Genes: (peg.3143 and peg.4775) or (peg.3448 and peg.4775) or (peg.3967 and peg.4775)

797. Dipeptide transport via ABC system (ala-his), EC 3.6.3.23, 3.A.1.5.-
   H2O [cytosol] + ATP [cytosol] + Ala-His [extracellular] → ADP [cytosol] + Phosphate [cytosol] + H+ [cytosol] + Ala-His [cytosol]
   Genes: peg.2962 or peg.2963 or peg.2964 or peg.2965 or peg.2966 or peg.3254 or peg.3255 or peg.3329 or peg.4521 or peg.4522 or peg.5357 or peg.5358 or peg.554 or peg.555 or peg.556 or peg.557 or peg.558 or peg.719

798. anteisopentadecanoyl-lipoteichoic acid synthesis (n=24), linked, N-acetylglucosamine substituted, EC 2.7.8.-
   24 UDP-N-acetylglucosamine + Anteisopentadecanoyllipoteichoic acid (n=24), linked, unsubstituted ⇌ 24 UDP + Anteisopentadecanoyllipoteichoic acid (n=24), linked, N-acetyl-D-glucosamine  (cytosol)
   Genes: peg.2112

799. (S)-3-Hydroxyhexadecanoyl-CoA hydro-lyase, EC 4.2.1.17
   (S)-3-Hydroxyhexadecanoyl-CoA ⇌ H2O + (2E)-Hexadecenoyl-CoA  (cytosol)
   Genes: peg.4086 or peg.448

800. acyl-CoA dehydrogenase (hexadecanoyl-CoA), EC 1.3.99.3
   NADH + H+ + (2E)-Hexadecenoyl-CoA → NAD + Palmitoyl-CoA  (cytosol)
   Genes: peg.216

801. NMN permease
   Nicotinamide ribonucleotide [extracellular] ⇌ Nicotinamide ribonucleotide [cytosol]
   Genes: peg.3581

802. D-Xylose-ABC transport
   H2O [cytosol] + ATP [cytosol] + Xylose [extracellular] → ADP [cytosol] + Phosphate [cytosol] + H+ [cytosol] + Xylose [cytosol]
   Genes: (peg.1612 and peg.3107 and peg.3110) or (peg.1612 and peg.3109 and peg.3110) or (peg.1612 and peg.3110 and peg.5463) or (peg.3107 and peg.3110 and peg.3542) or (peg.3109 and peg.3110 and peg.3542) or (peg.3110 and peg.3542 and peg.5463)

803. D-xylose transport in via proton symport
   H+ [extracellular] + Xylose [extracellular] ⇌ H+ [cytosol] + Xylose [cytosol]
   Genes: peg.2498 or peg.3500 or peg.4156 or peg.5293

804. Gly-Leu ABC transporters, EC 3.A.1.5.-
   H2O [cytosol] + ATP [cytosol] + Gly-Leu [extracellular] → ADP [cytosol] + Phosphate [cytosol] + Gly-Leu [cytosol]
   Genes: peg.2962 or peg.2963 or peg.2964 or peg.2965 or peg.2966 or peg.3254 or peg.3255 or peg.3329 or peg.4521 or peg.4522 or peg.5357 or peg.5358 or peg.554 or peg.555 or peg.556 or peg.557 or peg.558 or peg.719

805. L-Aspartate-ABC transport, EC 3.6.3.21
   H2O [cytosol] + ATP [cytosol] + L-Aspartate [extracellular] → ADP [cytosol] + Phosphate [cytosol] + L-Aspartate [cytosol] + H+ [cytosol]
   Genes: (peg.1361 and peg.1362 and peg.1363 and peg.4248) or (peg.1361 and peg.1362 and peg.1364 and peg.4248)

806. 10-methyl-3-hydroxy-undecanoyl-ACP hydro-lyase, EC 4.2.1.0
   10-methyl-3-hydroxy-undecanoyl-ACP ⇌ H2O + 10-methyl-trans-undec-2-enoyl-ACP  (cytosol)
   Genes: peg.1644

807. 10-methyl-trans-undec-2-enoyl-ACP:NAD+ oxidoreductase (A-specific), EC 1.3.1.0
   NADH + H+ + 10-methyl-trans-undec-2-enoyl-ACP → NAD + 10-methyl-undecanoyl-ACP  (cytosol)
   Genes: peg.2340

808. Lead (Pb+2) ABC transporter
   H2O [cytosol] + ATP [cytosol] + Pb [cytosol] → ADP [cytosol] + Phosphate [cytosol] + H+ [cytosol] + Pb [extracellular]
   Genes: peg.1203 or peg.2785

809. ADNt2r
   H+ [extracellular] + Adenosine [extracellular] ⇌ H+ [cytosol] + Adenosine [cytosol]
   Genes: peg.3143 or peg.3448 or peg.3967 or peg.4775

810. cobalt transport in/out via permease (no H+)
   Co2+ [extracellular] → Co2+ [cytosol]
   Genes: peg.2441

811. trans-Octodec-2-enoyl-ACP hydro-lyase, EC 4.2.1.0
   3-Hydroxyoctodecanoyl-ACP ⇌ H2O + trans-Octodec-2-enoyl-ACP  (cytosol)
   Genes: peg.1644

812. trans-Octodec-2-enoyl-ACP:NAD+ oxidoreductase (A-specific), EC 1.3.1.0
   NADH + H+ + trans-Octodec-2-enoyl-ACP → NAD + Octodecanoyl-ACP  (cytosol)
   Genes: peg.2340

813. Dipeptide transport via ABC system (ala-asp), EC 3.6.3.23, 3.A.1.5.-
   H2O [cytosol] + ATP [cytosol] + ala-L-asp-L [extracellular] → ADP [cytosol] + Phosphate [cytosol] + H+ [cytosol] + ala-L-asp-L [cytosol]
   Genes: peg.2962 or peg.2963 or peg.2964 or peg.2965 or peg.2966 or peg.3254 or peg.3255 or peg.3329 or peg.4521 or peg.4522 or peg.5357 or peg.5358 or peg.554 or peg.555 or peg.556 or peg.557 or peg.558 or peg.719

814. isohexadecanoyl-lipoteichoic acid synthesis (n=24), linked, N-acetylglucosamine substituted, EC 2.7.8.-
   24 UDP-N-acetylglucosamine + Isohexadecanoyllipoteichoic acid (n=24), linked, unsubstituted ⇌ 24 UDP + Isohexadecanoyllipoteichoic acid (n=24), linked, N-acetyl-D-glucosamine  (cytosol)
   Genes: peg.2112

815. Glucose dehydrogenase (ubiquinone-8 as acceptor)
   H2O [extracellular] + D-Glucose [extracellular] + Ubiquinone-8 [cytosol] → H+ [extracellular] + GLCN [extracellular] + Ubiquinol-8 [cytosol]
   Genes: peg.4324 or peg.4326 or peg.5847

816. D-gluconate transport via proton symport
   H+ [extracellular] + GLCN [extracellular] ⇌ H+ [cytosol] + GLCN [cytosol]
   Genes: peg.4655

817. stearoyl-lipoteichoic acid synthesis (n=24), linked, N-acetylglucosamine substituted, EC 2.7.8.-
   24 UDP-N-acetylglucosamine + Stearoyllipoteichoic acid (n=24), linked, unsubstituted ⇌ 24 UDP + Stearoyllipoteichoic acid (n=24), linked, N-acetyl-D-glucosamine  (cytosol)
   Genes: peg.2112

818. FACOAL160(ISO), EC 6.2.1.3
   ATP + CoA + H+ + fa6 → PPi + AMP + fa6coa  (cytosol)
   Genes: peg.2229 or peg.3467 or peg.5435 or peg.5438 or peg.960

819. 2-Amino-4-hydroxy-6-(erythro-1,2,3-trihydroxypropyl), EC 3.1.3.1
   3 H2O + 7,8-Dihydroneopterin 3'-triphosphate → 3 Phosphate + 3 H+ + Dihydroneopterin  (cytosol)
   Genes: peg.5915 or peg.853

820. maltohexaose transport via ABC system
   H2O [cytosol] + ATP [cytosol] + Maltohexaose [extracellular] → ADP [cytosol] + Phosphate [cytosol] + H+ [cytosol] + Maltohexaose [cytosol]
   Genes: peg.2953 or peg.4160 or peg.4162 or peg.4163 or peg.4165 or peg.4166 or peg.4168 or peg.4169

821. D-alanine transport in via proton symport, EC 2.A.3.1.-
   H+ [extracellular] + D-Alanine [extracellular] ⇌ H+ [cytosol] + D-Alanine [cytosol]
   Genes: peg.1934

822. D-AlanineD-Alanine ligase (ADP-forming), EC 6.3.2.4
   ATP + 2 D-Alanine → ADP + Phosphate + H+ + Ala-Ala  (cytosol)
   Genes: peg.2016 or peg.860

823. UDP-N-acetylmuramoyl-L-alanyl-D-glutamyl-meso-2,6-, EC 6.3.2.10
   ATP + Ala-Ala + UDP-N-acetylmuramoyl-L-alanyl-D-gamma-glutamyl-meso-2-6-diaminopimelate → ADP + Phosphate + H+ + UDP-N-acetylmuramoyl-L-alanyl-D-glutamyl-6-carboxy-L-lysyl-D-alanyl- D-alanine  (cytosol)
   Genes: peg.2022

824. Maltose-ABC transport, EC 3.6.3.18, 3.6.3.19, 3.A.1.1.-
   H2O [cytosol] + ATP [cytosol] + Maltose [extracellular] → ADP [cytosol] + Phosphate [cytosol] + H+ [cytosol] + Maltose [cytosol]
   Genes: (peg.2953 and peg.4163 and peg.4166) or (peg.2953 and peg.4165 and peg.4166) or (peg.4160 and peg.4163 and peg.4166) or (peg.4160 and peg.4165 and peg.4166) or (peg.4162 and peg.4163 and peg.4166) or (peg.4162 and peg.4165 and peg.4166) or peg.4168 or peg.4169

825. L-Proline-ABC transport, EC 3.6.3.22
   H2O [cytosol] + ATP [cytosol] + L-Proline [extracellular] → ADP [cytosol] + Phosphate [cytosol] + H+ [cytosol] + L-Proline [cytosol]
   Genes: peg.1970 or peg.1971 or peg.4294

826. Gly-Phe ABC transporters, EC 3.A.1.5.-
   H2O [cytosol] + ATP [cytosol] + Gly-Phe [extracellular] → ADP [cytosol] + Phosphate [cytosol] + Gly-Phe [cytosol]
   Genes: peg.2962 or peg.2963 or peg.2964 or peg.2965 or peg.2966 or peg.3254 or peg.3255 or peg.3329 or peg.4521 or peg.4522 or peg.5357 or peg.5358 or peg.554 or peg.555 or peg.556 or peg.557 or peg.558 or peg.719

827. 4-methyl-3-hydroxy-pentanoyl-ACP hydro-lyase, EC 4.2.1.0
   4-methyl-3-hydroxy-pentanoyl-ACP ⇌ H2O + 4-methyl-trans-pent-2-enoyl-ACP  (cytosol)
   Genes: peg.1644

828. 4-methyl-trans-pent-2-enoyl-ACP:NAD+ oxidoreductase (A-specific), EC 1.3.1.0
   NADH + H+ + 4-methyl-trans-pent-2-enoyl-ACP → NAD + 4-methyl-pentanoyl-ACP  (cytosol)
   Genes: peg.2340

829. ATP:2,3-dihydroxybenzoate adenylyltransferase, EC 2.7.7.58
   ATP + H+ + 2,3-Dihydroxybenzoate ⇌ PPi + (2,3-Dihydroxybenzoyl)adenylate  (cytosol)
   Genes: peg.5055

830. Thiamin-ABC transport, EC 7.6.2.p
   H2O [cytosol] + ATP [cytosol] + Thiamin [extracellular] → ADP [cytosol] + Phosphate [cytosol] + H+ [cytosol] + Thiamin [cytosol]
   Genes: peg.1780 and peg.1781 and peg.1782

831. 2',3'-Cyclic AMP 3'-nucleotidohydrolase, EC 3.1.4.16
   H2O + 2',3'-Cyclic AMP → 3'-AMP  (cytosol)
   Genes: peg.1929

832. Isochorismate pyruvate-hydrolase, EC 3.3.2.1
   H2O + Isochorismate → Pyruvate + 2,3-Dihydro-2,3-dihydroxybenzoate_C7H7O4  (cytosol)
   Genes: peg.5054

833. P1,P4-Bis(5'-nucleosyl)-tetraphosphate nucleotidebisphosphohydrolase, EC 3.6.1.41
   H2O + AppppA → 2 ADP  (cytosol)
   Genes: peg.1758

834. (S)-3-Hydroxydodecanoyl-CoA hydro-lyase, EC 4.2.1.17
   (S)-3-Hydroxydodecanoyl-CoA ⇌ H2O + (2E)-Dodecenoyl-CoA  (cytosol)
   Genes: peg.4086 or peg.448

835. acyl-CoA dehydrogenase (dodecanoyl-CoA), EC 1.3.99.3
   NADH + H+ + (2E)-Dodecenoyl-CoA → NAD + Lauroyl-CoA  (cytosol)
   Genes: peg.216

836. Putrescine-ABC transport, EC 3.6.3.31
   H2O [cytosol] + ATP [cytosol] + Putrescine [extracellular] → ADP [cytosol] + Phosphate [cytosol] + H+ [cytosol] + Putrescine [cytosol]
   Genes: (peg.185 and peg.186 and peg.187 and peg.188 and peg.2768 and peg.2769 and peg.2770 and peg.2771) or (peg.185 and peg.186 and peg.187 and peg.2768 and peg.2769 and peg.2770 and peg.2771 and peg.4350) or (peg.185 and peg.186 and peg.188 and peg.2768 and peg.2769 and peg.2770 and peg.2771 and peg.4345) or (peg.185 and peg.186 and peg.188 and peg.2768 and peg.2769 and peg.2770 and peg.2771 and peg.4346) or (peg.185 and peg.186 and peg.2768 and peg.2769 and peg.2770 and peg.2771 and peg.4345 and peg.4350) or (peg.185 and peg.186 and peg.2768 and peg.2769 and peg.2770 and peg.2771 and peg.4346 and peg.4350) or (peg.185 and peg.187 and peg.188 and peg.2768 and peg.2769 and peg.2770 and peg.2771 and peg.4347) or (peg.185 and peg.187 and peg.188 and peg.2768 and peg.2769 and peg.2770 and peg.2771 and peg.4348) or (peg.185 and peg.187 and peg.2768 and peg.2769 and peg.2770 and peg.2771 and peg.4347 and peg.4350) or (peg.185 and peg.187 and peg.2768 and peg.2769 and peg.2770 and peg.2771 and peg.4348 and peg.4350) or (peg.185 and peg.188 and peg.2768 and peg.2769 and peg.2770 and peg.2771 and peg.4345 and peg.4347) or (peg.185 and peg.188 and peg.2768 and peg.2769 and peg.2770 and peg.2771 and peg.4345 and peg.4348) or (peg.185 and peg.188 and peg.2768 and peg.2769 and peg.2770 and peg.2771 and peg.4346 and peg.4347) or (peg.185 and peg.188 and peg.2768 and peg.2769 and peg.2770 and peg.2771 and peg.4346 and peg.4348) or (peg.185 and peg.2768 and peg.2769 and peg.2770 and peg.2771 and peg.4345 and peg.4347 and peg.4350) or (peg.185 and peg.2768 and peg.2769 and peg.2770 and peg.2771 and peg.4345 and peg.4348 and peg.4350) or (peg.185 and peg.2768 and peg.2769 and peg.2770 and peg.2771 and peg.4346 and peg.4347 and peg.4350) or (peg.185 and peg.2768 and peg.2769 and peg.2770 and peg.2771 and peg.4346 and peg.4348 and peg.4350) or (peg.186 and peg.187 and peg.188 and peg.2768 and peg.2769 and peg.2770 and peg.2771 and peg.4349) or (peg.186 and peg.187 and peg.2768 and peg.2769 and peg.2770 and peg.2771 and peg.4349 and peg.4350) or (peg.186 and peg.188 and peg.2768 and peg.2769 and peg.2770 and peg.2771 and peg.4345 and peg.4349) or (peg.186 and peg.188 and peg.2768 and peg.2769 and peg.2770 and peg.2771 and peg.4346 and peg.4349) or (peg.186 and peg.2768 and peg.2769 and peg.2770 and peg.2771 and peg.4345 and peg.4349 and peg.4350) or (peg.186 and peg.2768 and peg.2769 and peg.2770 and peg.2771 and peg.4346 and peg.4349 and peg.4350) or (peg.187 and peg.188 and peg.2768 and peg.2769 and peg.2770 and peg.2771 and peg.4347 and peg.4349) or (peg.187 and peg.188 and peg.2768 and peg.2769 and peg.2770 and peg.2771 and peg.4348 and peg.4349) or (peg.187 and peg.2768 and peg.2769 and peg.2770 and peg.2771 and peg.4347 and peg.4349 and peg.4350) or (peg.187 and peg.2768 and peg.2769 and peg.2770 and peg.2771 and peg.4348 and peg.4349 and peg.4350) or (peg.188 and peg.2768 and peg.2769 and peg.2770 and peg.2771 and peg.4345 and peg.4347 and peg.4349) or (peg.188 and peg.2768 and peg.2769 and peg.2770 and peg.2771 and peg.4345 and peg.4348 and peg.4349) or (peg.188 and peg.2768 and peg.2769 and peg.2770 and peg.2771 and peg.4346 and peg.4347 and peg.4349) or (peg.188 and peg.2768 and peg.2769 and peg.2770 and peg.2771 and peg.4346 and peg.4348 and peg.4349) or (peg.2768 and peg.2769 and peg.2770 and peg.2771 and peg.4345 and peg.4347 and peg.4349 and peg.4350) or (peg.2768 and peg.2769 and peg.2770 and peg.2771 and peg.4345 and peg.4348 and peg.4349 and peg.4350) or (peg.2768 and peg.2769 and peg.2770 and peg.2771 and peg.4346 and peg.4347 and peg.4349 and peg.4350) or (peg.2768 and peg.2769 and peg.2770 and peg.2771 and peg.4346 and peg.4348 and peg.4349 and peg.4350)

837. 14-methyl-3-hydroxy-pentadecanoyl-ACP hydro-lyase, EC 4.2.1.0
   14-methyl-3-hydroxy-pentadecanoyl-ACP ⇌ H2O + 14-methyl-trans-pentadec-2-enoyl-ACP  (cytosol)
   Genes: peg.1644

838. 14-methyl-trans-pentadec-2-enoyl-ACP:NAD+ oxidoreductase (A-specific), EC 1.3.1.0
   NADH + H+ + 14-methyl-trans-pentadec-2-enoyl-ACP → NAD + 14-methyl-pentadecanoyl-ACP  (cytosol)
   Genes: peg.2340

839. Cobalamin uptake in via ABC transport, EC 3.6.3.33
   H2O [cytosol] + ATP [cytosol] + Vitamin B12r [extracellular] → ADP [cytosol] + Phosphate [cytosol] + H+ [cytosol] + Vitamin B12r [cytosol]
   Genes: peg.299 and peg.3908 and peg.3910

840. (S)-Hydroxyoctanoyl-CoA hydro-lyase, EC 4.2.1.17
   (S)-Hydroxyoctanoyl-CoA ⇌ H2O + (2E)-Octenoyl-CoA  (cytosol)
   Genes: peg.4086 or peg.448

841. acyl-CoA dehydrogenase (octanoyl-CoA), EC 1.3.99.3
   NADH + H+ + (2E)-Octenoyl-CoA → NAD + Octanoyl-CoA  (cytosol)
   Genes: peg.216

842. (S)-Dihydroorotate:oxygen oxidoreductase, EC 1.3.3.1
   O2 + S-Dihydroorotate → H2O2 + Orotate  (cytosol)
   Genes: peg.4540

843. (S)-3-Hydroxytetradecanoyl-CoA:NAD+ oxidoreductase, EC 1.1.1.35
   NAD + (S)-3-Hydroxytetradecanoyl-CoA ⇌ NADH + H+ + 3-Oxotetradecanoyl-CoA  (cytosol)
   Genes: peg.4086 or peg.448

844. Dipeptide transport via ABC system (ala-thr), EC 3.A.1.5.-
   H2O [cytosol] + ATP [cytosol] + ala-L-Thr-L [extracellular] → ADP [cytosol] + Phosphate [cytosol] + H+ [cytosol] + ala-L-Thr-L [cytosol]
   Genes: peg.2962 or peg.2963 or peg.2964 or peg.2965 or peg.2966 or peg.3254 or peg.3255 or peg.3329 or peg.4521 or peg.4522 or peg.5357 or peg.5358 or peg.554 or peg.555 or peg.556 or peg.557 or peg.558 or peg.719

845. D-Methionine-ABC transport, EC 7.4.2.j
   H2O [cytosol] + ATP [cytosol] + D-Methionine [extracellular] → ADP [cytosol] + Phosphate [cytosol] + H+ [cytosol] + D-Methionine [cytosol]
   Genes: (peg.1667 and peg.1668 and peg.1670) or (peg.1668 and peg.1670 and peg.637)

846. Dipeptide transport via ABC system (gly-pro-L), EC 3.A.1.5.-
   H2O [cytosol] + ATP [cytosol] + gly-pro-L [extracellular] → ADP [cytosol] + Phosphate [cytosol] + H+ [cytosol] + gly-pro-L [cytosol]
   Genes: peg.2962 or peg.2963 or peg.2964 or peg.2965 or peg.2966 or peg.3254 or peg.3255 or peg.3329 or peg.4521 or peg.4522 or peg.5357 or peg.5358 or peg.554 or peg.555 or peg.556 or peg.557 or peg.558 or peg.719

847. aminopeptidase, EC 3.4.11.2
   H2O + gly-pro-L → Glycine + H+ + L-Proline  (cytosol)
   Genes: peg.1157 or peg.2603 or peg.3008 or peg.311 or peg.3716 or peg.5153 or peg.941

848. Nicotinate D-ribonucleotide phosphohydrolase, EC 3.1.3.5
   H2O + Nicotinate ribonucleotide → Phosphate + H+ + Nicotinate D-ribonucleoside  (cytosol)
   Genes: peg.1199 or peg.3617 or peg.4869

849. heptosyltransferase I (LPS core synthesis), EC 2.4.1.-
   kdo2-lipid a + ADP-L-glycero-D-manno-heptose ⇌ ADP + heptosyl-kdo2-lipidA  (cytosol)
   Genes: peg.5583

850. heptosyltransferase II (LPS core synthesis), EC 2.4.1.-
   ADP-L-glycero-D-manno-heptose + heptosyl-kdo2-lipidA ⇌ ADP + heptosyl-heptosyl-kdo2-lipidA  (cytosol)
   Genes: peg.5582

851. LPS heptose kinase I (LPS core synthesis), EC 2.7.-.-
   ATP + heptosyl-heptosyl-kdo2-lipidA ⇌ ADP + phospho-heptosyl-heptosyl-kdo2-lipidA  (cytosol)
   Genes: peg.5591

852. heptosyltransferase III (LPS core synthesis), EC 2.4.1.-
   ADP-L-glycero-D-manno-heptose + phospho-heptosyl-heptosyl-kdo2-lipidA ⇌ ADP + heptosyl-phospho-heptosyl-heptosyl-kdo2-lipidA  (cytosol)
   Genes: peg.5593

853. LPS heptose kinase II (LPS core synthesis)
   ATP + heptosyl-phospho-heptosyl-heptosyl-kdo2-lipidA ⇌ ADP + phospho-heptosyl-phospho-heptosyl-heptosyl-kdo2-lipidA  (cytosol)
   Genes: peg.5588

854. 3-deoxy-D-manno-octulosonic acid transferase III (LPS core biosynthesis)
   CMP-KDO + phospho-heptosyl-phospho-heptosyl-heptosyl-kdo2-lipidA ⇌ CMP + kdo-phospho-heptosyl-phospho-heptosyl-heptosyl-kdo2-lipidA  (cytosol)
   Genes: INITIAL GAP FILLING

855. L-Glutamate-ABC transport, EC 3.6.3.21
   H2O [cytosol] + ATP [cytosol] + L-Glutamate [extracellular] → ADP [cytosol] + Phosphate [cytosol] + L-Glutamate [cytosol] + H+ [cytosol]
   Genes: (peg.1361 and peg.1362 and peg.1363 and peg.4248) or (peg.1361 and peg.1362 and peg.1364 and peg.4248)

856. hydrogenase (ubiquinone-8: 2 protons), EC 1.18.99.1
   2 H+ [cytosol] + H2 [cytosol] + Ubiquinone-8 [cytosol] → 2 H+ [extracellular] + Ubiquinol-8 [cytosol]
   Genes: (peg.1404 and peg.1718 and peg.3784 and peg.3785 and peg.3786 and peg.3787 and peg.3791 and peg.963) or (peg.1404 and peg.3784 and peg.3785 and peg.3786 and peg.3787 and peg.3791 and peg.963 and peg.968) or (peg.1406 and peg.1718 and peg.3784 and peg.3785 and peg.3786 and peg.3787 and peg.3791 and peg.963) or (peg.1406 and peg.3784 and peg.3785 and peg.3786 and peg.3787 and peg.3791 and peg.963 and peg.968) or (peg.1718 and peg.3784 and peg.3785 and peg.3786 and peg.3787 and peg.3789 and peg.3791 and peg.963) or (peg.1718 and peg.3784 and peg.3785 and peg.3786 and peg.3787 and peg.3790 and peg.3791 and peg.963) or (peg.3477 and peg.3481) or (peg.3477 and peg.961) or (peg.3481 and peg.962) or (peg.3784 and peg.3785 and peg.3786 and peg.3787 and peg.3789 and peg.3791 and peg.963 and peg.968) or (peg.3784 and peg.3785 and peg.3786 and peg.3787 and peg.3790 and peg.3791 and peg.963 and peg.968) or (peg.961 and peg.962)

857. Pyrophosphate phosphohydrolase, EC 3.6.1.1
   H2O + PPi → 2 Phosphate + 2 H+  (cytosol)
   Genes: peg.2304

858. isopentadecanoyl-lipoteichoic acid synthesis (n=24), linked, N-acetylglucosamine substituted, EC 2.7.8.-
   24 UDP-N-acetylglucosamine + Isopentadecanoyllipoteichoic acid (n=24), linked, unsubstituted ⇌ 24 UDP + Isopentadecanoyllipoteichoic acid (n=24), linked, N-acetyl-D-glucosamine  (cytosol)
   Genes: peg.2112

859. PIt6, EC 2.A.20.-.-
   Phosphate [cytosol] + H+ [cytosol] → Phosphate [extracellular] + H+ [extracellular]
   Genes: peg.3471 or peg.4587 or peg.4970 or peg.5739

860. Taurine-ABC transport, EC 3.6.3.36, 3.A.1.17.-
   H2O [cytosol] + ATP [cytosol] + Taurine [extracellular] → ADP [cytosol] + Phosphate [cytosol] + H+ [cytosol] + Taurine [cytosol]
   Genes: (peg.3010 and peg.3011 and peg.3013) or peg.5074 or peg.5075 or peg.5076

861. O-Succinylbenzoyl-CoA 1,4-dihydroxy-2-naphthoate-lyase, EC 4.1.3.36
   Succinylbenzoyl-CoA → CoA + 1-4-Dihydroxy-2-naphthoate  (cytosol)
   Genes: peg.532

862. (R,R)-Tartrate hydro-lyase, EC 4.2.1.32
   Tartrate → H2O + Oxaloacetate  (cytosol)
   Genes: peg.4273 or peg.4274 or peg.4275

863. Dipeptide transport via ABC system (ala-gln), EC 3.6.3.23, 3.A.1.5.-
   H2O [cytosol] + ATP [cytosol] + Ala-Gln [extracellular] → ADP [cytosol] + Phosphate [cytosol] + H+ [cytosol] + Ala-Gln [cytosol]
   Genes: peg.2962 or peg.2963 or peg.2964 or peg.2965 or peg.2966 or peg.3254 or peg.3255 or peg.3329 or peg.4521 or peg.4522 or peg.5357 or peg.5358 or peg.554 or peg.555 or peg.556 or peg.557 or peg.558 or peg.719

864. L-Isoleucine-ABC transport, EC 3.6.3.22
   H2O [cytosol] + ATP [cytosol] + L-Isoleucine [extracellular] → ADP [cytosol] + Phosphate [cytosol] + H+ [cytosol] + L-Isoleucine [cytosol]
   Genes: peg.2794 or peg.2799 or peg.2800 or peg.2801 or peg.2802

865. Deoxycytidine ion-coupled transport
   H+ [extracellular] + Deoxycytidine [extracellular] ⇌ H+ [cytosol] + Deoxycytidine [cytosol]
   Genes: peg.3143 or peg.3448 or peg.3967 or peg.4775

866. ATP phosphohydrolase (protein-secreting), EC 3.6.1.3
   H2O + ATP → ADP + Phosphate + H+  (cytosol)
   Genes: none (spontaneous)

867. 2-Oxo-4-methyl-3-carboxypentanoate decarboxylation
   H+ + 2-isopropyl-3-oxosuccinate → CO2 + 4MOP  (cytosol)
   Genes: none (spontaneous)

868. rxn07432, EC 1.2.4.4
   TPP + H+ + 4MOP → CO2 + 3-Methyl-1-hydroxybutyl-TPP  (cytosol)
   Genes: GAP FILLING

869. rxn07433, EC 1.2.4.4
   Lipoamide + 3-Methyl-1-hydroxybutyl-TPP ⇌ TPP + S-(3-Methylbutanoyl)-dihydrolipoamide-E  (cytosol)
   Genes: GAP FILLING

870. 3-methylbutanoyl-CoA:enzyme N6-(dihydrolipoyl)lysine, EC 2.3.1.168
   Dihydrolipoamide + Isovaleryl-CoA ⇌ CoA + S-(3-Methylbutanoyl)-dihydrolipoamide-E  (cytosol)
   Genes: GAP FILLING

871. rxn04132
   H2O + 5-Hydroxyisourate → CO2 + (R)-Allantoin  (cytosol)
   Genes: none (spontaneous)

872. rxn04133
   H2O + 5-Hydroxyisourate → CO2 + (S)(+)-Allantoin_C4H6N4O3  (cytosol)
   Genes: none (spontaneous)

873. H2Ot5
   H2O [cytosol] → H2O [extracellular]
   Genes: none (spontaneous)

874. CO2 transport via diffusion
   CO2 [extracellular] ⇌ CO2 [cytosol]
   Genes: none (spontaneous)

875. O2 transport via diffusion
   O2 [extracellular] ⇌ O2 [cytosol]
   Genes: none (spontaneous)

876. L-glutamate 5-semialdehyde dehydratase (spontaneous)
   L-Glutamate5-semialdehyde → H2O + H+ + 1-Pyrroline-5-carboxylate  (cytosol)
   Genes: none (spontaneous)

877. rxn05116
   H+ + 2-Amino-3-oxo-4-phosphonooxybutyrate → CO2 + 3-Amino-2-oxopropyl phosphate  (cytosol)
   Genes: none (spontaneous)

878. rxn03012, EC 3.5.99.-
   L-2-Amino-6-oxopimelate → H2O + H+ + tetrahydrodipicolinate  (cytosol)
   Genes: none (spontaneous)

879. carbamate hydro-lyase, EC 4.2.1.104
   2 H+ + Carbamate ⇌ CO2 + NH3  (cytosol)
   Genes: none (spontaneous)

880. L-2-amino-3-oxobutanoate decarboxylation (spontaneous)
   H+ + L-2-Amino-acetoacetate → CO2 + Aminoacetone  (cytosol)
   Genes: none (spontaneous)

881. rxn04457
   H+ + 5-Hydroxy-2-oxo-4-ureido-2,5-dihydro-1H-imidazole-5-carboxylate → CO2 + (R)-Allantoin  (cytosol)
   Genes: none (spontaneous)

882. rxn04456, EC 4.1.1.-
   H+ + 5-Hydroxy-2-oxo-4-ureido-2,5-dihydro-1H-imidazole-5-carboxylate → CO2 + (S)(+)-Allantoin_C4H6N4O3  (cytosol)
   Genes: none (spontaneous)

883. 2-Aminoadipate 6-semialdehyde, EC 1.4.1.18
   2-Aminoadipate 6-semialdehyde → H2O + H+ + delta1-Piperideine-6-L-carboxylate  (cytosol)
   Genes: none (spontaneous)

884. 6-Amino-2-oxohexanoate cyclation
   2-Oxo-6-aminocaproate → H2O + H+ + delta1-Piperideine-2-carboxylate  (cytosol)
   Genes: none (spontaneous)

885. Urea transport via facilitate diffusion
   Urea [extracellular] ⇌ Urea [cytosol]
   Genes: none (spontaneous)

886. chlorideion transport out via diffusion
   Cl- [extracellular] ⇌ Cl- [cytosol]
   Genes: UNIVERSAL

887. magnesium transport via ABC system, EC 3.6.3.2, 7.2.2.m
   H2O [cytosol] + ATP [cytosol] + Mg [extracellular] → ADP [cytosol] + Phosphate [cytosol] + H+ [cytosol] + Mg [cytosol]
   Genes: UNIVERSAL

888. Fe3+-ABC transport, EC 3.6.3.30, 7.2.2.e
   H2O [cytosol] + ATP [cytosol] + fe3 [extracellular] → ADP [cytosol] + Phosphate [cytosol] + H+ [cytosol] + fe3 [cytosol]
   Genes: UNIVERSAL

889. (S)-2-methylbutanoyl-CoA:acceptor 2,3-oxidoreductase, EC 1.3.99.3
   FAD + 2-Methylbutyryl-CoA ⇌ FADH2 + Tiglyl-CoA  (cytosol)
   Genes: GAP FILLING

890. pyrimidine phosphatase, EC 3.1.3.-
   H2O + 5-Amino-6--5-phosphoribitylaminouracil → Phosphate + H+ + 4--1-D-Ribitylamino-5-aminouracil  (cytosol)
   Genes: GAP FILLING

891. (3R)-3-Hydroxyhexanoyl-[acyl-carrier-protein]:NADP+ oxidoreductase, EC 1.1.1.100
   NADP + D-3-Hydroxyhexanoyl-[acp] ⇌ NADPH + H+ + 3-Oxohexanoyl-[acp]  (cytosol)
   Genes: GAP FILLING

892. (3R)-3-Hydroxydecanoyl-[acyl-carrier-protein]:NADP+ oxidoreductase, EC 1.1.1.100
   NADP + (R)-3-Hydroxydecanoyl-[acyl-carrier protein] ⇌ NADPH + H+ + 3-oxodecanoyl-acp  (cytosol)
   Genes: GAP FILLING

893. (3R)-3-Hydroxybutanoyl-[acyl-carrier protein]:NADP+ oxidoreductase, EC 1.1.1.100
   NADP + (R)-3-Hydroxybutanoyl-[acyl-carrier protein] ⇌ NADPH + H+ + Acetoacetyl-ACP  (cytosol)
   Genes: GAP FILLING

894. (3R)-3-Hydroxydodecanoyl-[acyl-carrier-protein]:NADP+ oxidoreductase, EC 1.1.1.100
   NADP + D-3-Hydroxydodecanoyl-[acp] ⇌ NADPH + H+ + 3-oxododecanoyl-acp  (cytosol)
   Genes: GAP FILLING

895. (3R)-3-Hydroxyoctanoyl-[acyl-carrier-protein]:NADP+ oxidoreductase, EC 1.1.1.100
   NADP + (R)-3-Hydroxyoctanoyl-[acyl-carrier protein] ⇌ NADPH + H+ + 3-oxooctanoyl-acp  (cytosol)
   Genes: GAP FILLING

896. (3R)-3-Hydroxytetradecanoyl-[acyl-carrier-protein]:NADP+, EC 1.1.1.100
   NADP + HMA ⇌ NADPH + H+ + 3-oxotetradecanoyl-acp  (cytosol)
   Genes: GAP FILLING

897. Lysine/Cadaverine antiporter
   L-Lysine [extracellular] + H+ [extracellular] + Cadaverine [cytosol] ⇌ L-Lysine [cytosol] + H+ [cytosol] + Cadaverine [extracellular]
   Genes: peg.2308

898. LYSt3r
   L-Lysine [cytosol] + H+ [extracellular] ⇌ L-Lysine [extracellular] + H+ [cytosol]
   Genes: peg.2869

899. L-lysine reversible transport via proton symport
   L-Lysine [extracellular] + H+ [extracellular] → L-Lysine [cytosol] + H+ [cytosol]
   Genes: peg.664

900. L-Lysine-ABC transport, EC 3.6.3.21
   H2O [cytosol] + ATP [cytosol] + L-Lysine [extracellular] → ADP [cytosol] + Phosphate [cytosol] + L-Lysine [cytosol] + H+ [cytosol]
   Genes: peg.480

901. D-ribose transport out via ABC system, EC 3.A.1.2.-
   H2O [cytosol] + ATP [cytosol] + D-Ribose [cytosol] → ADP [cytosol] + Phosphate [cytosol] + H+ [cytosol] + D-Ribose [extracellular]
   Genes: (peg.1497 and peg.1499 and peg.1501 and peg.3205) or (peg.1497 and peg.1499 and peg.1502 and peg.3205) or (peg.1497 and peg.1500 and peg.1501 and peg.3205) or (peg.1497 and peg.1500 and peg.1502 and peg.3205) or (peg.1497 and peg.1501 and peg.3205 and peg.3208) or (peg.1497 and peg.1502 and peg.3205 and peg.3208) or (peg.1499 and peg.1501 and peg.3205 and peg.3206) or (peg.1499 and peg.1501 and peg.3205 and peg.3207) or (peg.1499 and peg.1501 and peg.3205 and peg.4630) or (peg.1499 and peg.1502 and peg.3205 and peg.3206) or (peg.1499 and peg.1502 and peg.3205 and peg.3207) or (peg.1499 and peg.1502 and peg.3205 and peg.4630) or (peg.1500 and peg.1501 and peg.3205 and peg.3206) or (peg.1500 and peg.1501 and peg.3205 and peg.3207) or (peg.1500 and peg.1501 and peg.3205 and peg.4630) or (peg.1500 and peg.1502 and peg.3205 and peg.3206) or (peg.1500 and peg.1502 and peg.3205 and peg.3207) or (peg.1500 and peg.1502 and peg.3205 and peg.4630) or (peg.1501 and peg.3205 and peg.3206 and peg.3208) or (peg.1501 and peg.3205 and peg.3207 and peg.3208) or (peg.1501 and peg.3205 and peg.3208 and peg.4630) or (peg.1502 and peg.3205 and peg.3206 and peg.3208) or (peg.1502 and peg.3205 and peg.3207 and peg.3208) or (peg.1502 and peg.3205 and peg.3208 and peg.4630)

902. D-Ribose ABC transport, EC 3.6.3.17
   H2O [cytosol] + ATP [cytosol] + D-Ribose [extracellular] → ADP [cytosol] + Phosphate [cytosol] + H+ [cytosol] + D-Ribose [cytosol]
   Genes: (peg.1497 and peg.1499 and peg.1501 and peg.3205) or (peg.1497 and peg.1499 and peg.1502 and peg.3205) or (peg.1497 and peg.1500 and peg.1501 and peg.3205) or (peg.1497 and peg.1500 and peg.1502 and peg.3205) or (peg.1497 and peg.1501 and peg.3205 and peg.3208) or (peg.1497 and peg.1502 and peg.3205 and peg.3208) or (peg.1499 and peg.1501 and peg.3205 and peg.3206) or (peg.1499 and peg.1501 and peg.3205 and peg.3207) or (peg.1499 and peg.1501 and peg.3205 and peg.4630) or (peg.1499 and peg.1502 and peg.3205 and peg.3206) or (peg.1499 and peg.1502 and peg.3205 and peg.3207) or (peg.1499 and peg.1502 and peg.3205 and peg.4630) or (peg.1500 and peg.1501 and peg.3205 and peg.3206) or (peg.1500 and peg.1501 and peg.3205 and peg.3207) or (peg.1500 and peg.1501 and peg.3205 and peg.4630) or (peg.1500 and peg.1502 and peg.3205 and peg.3206) or (peg.1500 and peg.1502 and peg.3205 and peg.3207) or (peg.1500 and peg.1502 and peg.3205 and peg.4630) or (peg.1501 and peg.3205 and peg.3206 and peg.3208) or (peg.1501 and peg.3205 and peg.3207 and peg.3208) or (peg.1501 and peg.3205 and peg.3208 and peg.4630) or (peg.1502 and peg.3205 and peg.3206 and peg.3208) or (peg.1502 and peg.3205 and peg.3207 and peg.3208) or (peg.1502 and peg.3205 and peg.3208 and peg.4630)

903. Copper transport via ABC system
   H2O [cytosol] + ATP [cytosol] + Cu2+ [extracellular] → ADP [cytosol] + Phosphate [cytosol] + Cu2+ [cytosol] + H+ [cytosol]
   Genes: peg.1203 or peg.2785

904. Copper export via ATPase, EC 3.6.3.-, 3.6.3.4, 3.A.3.-.-
   H2O [cytosol] + ATP [cytosol] + Cu2+ [cytosol] → ADP [cytosol] + Phosphate [cytosol] + Cu2+ [extracellular] + H+ [cytosol]
   Genes: peg.1203 or peg.2785